ME_matrix_GlcAer_WT (opencobra/cobratoolbox): Transport (part 35 of 35)
Organism: an organism or community that the file does not name
11948 reactions.
The model file names no subsystems; reactions are grouped by the subsystem or pathway that their identifiers have in BiGG, VMH, KEGG or MetaCyc, so a group may be only a fragment of its pathway.

11948. PItex_OmpC[e]_E
   Phosphate [compartment p] + OmpC_mono [extracellular space] -> OmpC_pi[p]_cplx_R